One subsystem of KBase model GCF_000014765.1, a genome-scale metabolic model of Nitrosomonas eutropha C91: 3 reactions and 5 genes.
The model file names no subsystems; reactions are grouped by the subsystem or pathway that their identifiers have in BiGG, VMH, KEGG or MetaCyc, so a group may be only a fragment of its pathway.

- NADH + H+ + 2 NO <=> H2O + NAD + Nitrous oxide in the cytosol. nitrous-oxide:NAD+ oxidoreductase (EC 1.7.1.14), encoded by NEUT_RS02650 or NEUT_RS02645.
- H2O + NO + Oxidized azurin <=> 2 H+ + Nitrite + Reduced azurin in the cytosol. nitric-oxide:oxidized azurin oxidoreductase (EC 1.7.2.1), encoded by NEUT_RS08030 and NEUT_RS07110.
- H+ + H2CO3 <=> H2O + CO2 in the cytosol. carbonate hydro-lyase (carbon-dioxide-forming) (EC 4.2.1.1), encoded by NEUT_RS08255.

Genes: NEUT_RS02650, NEUT_RS02645, NEUT_RS08030, NEUT_RS07110, NEUT_RS08255

Subsystem: Nitrogen metabolism